Path2Models BMID000000141417: Xylene degradation
Organism: Chlorobium chlorochromatii (strain CaD3)
4 reactions and 1 gene.
The model assigns no subsystems; reactions are grouped by the KEGG pathway of their KEGG reaction, so a group may be only a fragment of its pathway. Arrows are two-way because the pipeline did not curate directions.

- H(+) + NADH(2-) + dioxygen + p-cumate <=> cis-5,6-dihydroxy-4-isopropylcyclohexa-1,3-dienecarboxylate + NAD(+) in the intracellular. R05247 (EC 1.13.11.-, 1.14.12.-), encoded by Cag_1567.
- H(+) + NADH(2-) + acetyl-CoA(4-) <=> CoA + acetaldehyde + NAD(+) in the intracellular. acetaldehyde:NAD+ oxidoreductase (CoA-acetylating) (EC 1.2.1.10), no gene assigned.
- 2-Hydroxy-cis-hex-2,4-dienoate + H2O <=> 4-hydroxy-2-oxohexanoate in the intracellular. R05297 (EC 4.2.1.132, 4.2.1.80), no gene assigned.
- pyruvate + propanal <=> 4-hydroxy-2-oxohexanoate in the intracellular. R05298 (EC 4.1.3.-, 4.1.3.39), no gene assigned.